P1_A10 (Mvgnu/glyclact): Cell Envelope Biosynthesis
Organism: an organism or community that the file does not name
51 reactions and 40 genes.
The model file names no subsystems; reactions are grouped by the subsystem or pathway that their identifiers have in BiGG, VMH, KEGG or MetaCyc, so a group may be only a fragment of its pathway.

1. 3-hydroxyacyl-[acyl-carrier-protein] dehydratase (n-C8:0) (3HAD80), EC 2.3.1.-, 2.3.1.85, 2.3.1.86, 4.2.1.58, 4.2.1.59, 4.2.1.61
   (R)-3-Hydroxyoctanoyl-[acyl-carrier protein] -> H2O + Trans-Oct-2-enoyl-[acyl-carrier protein]  (cytosol)
   Genes: BGGIACJH_00808 or BGGIACJH_01985 or BGGIACJH_02897
   KEGG R04537; MetaNetX MNXR94888

2. Enoyl-[acyl-carrier-protein] reductase (NADH) (n-C8:0) (EAR80x), EC 2.3.1.-
   H+ + NADH + Trans-Oct-2-enoyl-[acyl-carrier protein] -> NAD+ + Octanoyl-ACP (n-C8:0ACP)  (cytosol)
   Genes: BGGIACJH_00399
   MetaNetX MNXR97867

3. Fatty-acyl-ACP hydrolase (FA80ACPHi), EC 3.1.2.21
   H2O + Octanoyl-ACP (n-C8:0ACP) -> Acyl carrier protein + H+ + Octanoate (n-C8:0)  (cytosol)
   Genes: BGGIACJH_03175
   MetaNetX MNXR99125

4. Acyl-[acyl-carrier-protein] synthetase  (n-C14:1) (AACPS2), EC 6.2.1.20
   Acyl carrier protein + ATP + Tetradecenoate (n-C14:1) -> AMP + Diphosphate + Cis-tetradec-7-enoyl-[acyl-carrier protein] (n-C14:1)  (cytosol)
   Genes: BGGIACJH_01982 or (BGGIACJH_00658 and BGGIACJH_03476)
   MetaNetX MNXR95141

5. Fatty-acyl-ACP hydrolase (FA141ACPHi), EC 3.1.2.14
   H2O + Cis-tetradec-7-enoyl-[acyl-carrier protein] (n-C14:1) -> Acyl carrier protein + H+ + Tetradecenoate (n-C14:1)  (cytosol)
   Genes: BGGIACJH_03175
   MetaNetX MNXR99093

6. Acyl-[acyl-carrier-protein] synthetase  (n-C16:1) (AACPS4)
   Acyl carrier protein + ATP + Hexadecenoate (n-C16:1) -> AMP + Cis-hexadec-9-enoyl-[acyl-carrier protein] (n-C16:1) + Diphosphate  (cytosol)
   Genes: BGGIACJH_01982 or (BGGIACJH_00658 and BGGIACJH_03476)
   MetaNetX MNXR95143

7. Fatty-acyl-ACP hydrolase (FA161ACPHi), EC 3.1.2.14
   H2O + Cis-hexadec-9-enoyl-[acyl-carrier protein] (n-C16:1) -> Acyl carrier protein + H+ + Hexadecenoate (n-C16:1)  (cytosol)
   Genes: BGGIACJH_03175
   MetaNetX MNXR99103

8. Acyl-[acyl-carrier-protein] synthetase  (n-C12:0) (AACPS7), EC 6.2.1.
   Acyl carrier protein + ATP + Dodecanoate (n-C12:0) -> AMP + Dodecanoyl-ACP (n-C12:0ACP) + Diphosphate  (cytosol)
   Genes: BGGIACJH_01982 or (BGGIACJH_00658 and BGGIACJH_03476)
   MetaNetX MNXR95146

9. Fatty-acyl-ACP hydrolase (FA120ACPHi), EC 3.1.2.21
   Dodecanoyl-ACP (n-C12:0ACP) + H2O -> Acyl carrier protein + Dodecanoate (n-C12:0) + H+  (cytosol)
   Genes: BGGIACJH_03175
   MetaNetX MNXR99087

10. Acyl-[acyl-carrier-protein] synthetase  (n-C8:0) (AACPS9), EC 6.2.1.
   Acyl carrier protein + ATP + Octanoate (n-C8:0) -> AMP + Octanoyl-ACP (n-C8:0ACP) + Diphosphate  (cytosol)
   Genes: BGGIACJH_01982 or (BGGIACJH_00658 and BGGIACJH_03476)
   MetaNetX MNXR95148

11. Enoyl-[acyl-carrier-protein] reductase (NADPH) (n-C8:0) (EAR80y), EC 2.3.1.86
   H+ + NADPH + Trans-Oct-2-enoyl-[acyl-carrier protein] -> NADP+ + Octanoyl-ACP (n-C8:0ACP)  (cytosol)
   Genes: BGGIACJH_00399
   MetaNetX MNXR97868

12. D-alanine-D-alanine ligase (reversible) (ALAALAr), EC 6.3.2.4
   2 D-Alanine + ATP <-> ADP + D-Alanyl-D-alanine + H+ + Phosphate  (cytosol)
   Genes: BGGIACJH_02997 or BGGIACJH_02998 or BGGIACJH_03209
   Rhea 11224, 11225; KEGG R01150; MetaNetX MNXR95678

13. UDP-N-acetylmuramoyl-L-alanyl-D-glutamyl-meso-2,6-diaminopimeloyl-D-alanyl-D-alanine synthetase (UGMDDS), EC 6.3.2.10
   D-Alanyl-D-alanine + ATP + UDP-N-acetylmuramoyl-L-alanyl-D-gamma-glutamyl-meso-2,6-diaminopimelate -> ADP + H+ + Phosphate + UDP-N-acetylmuramoyl-L-alanyl-D-glutamyl-meso-2,6-diaminopimeloyl-D-alanyl-D-alanine  (cytosol)
   Genes: BGGIACJH_03004
   MetaNetX MNXR105094

14. Phospho-N-acetylmuramoyl-pentapeptide-transferase (meso-2,6-diaminopimelate) (PAPPT3), EC 2.7.8.13
   Undecaprenyl phosphate + UDP-N-acetylmuramoyl-L-alanyl-D-glutamyl-meso-2,6-diaminopimeloyl-D-alanyl-D-alanine -> Undecaprenyl-diphospho-N-acetylmuramoyl-L-alanyl-D-glutamyl-meso-2,6-diaminopimeloyl-D-alanyl-D-alanine + UMP  (cytosol)
   Genes: BGGIACJH_03003
   MetaNetX MNXR102373

15. UDP-N-acetylglucosamine-N-acetylmuramyl-(pentapeptide)pyrophosphoryl-undecaprenol N-acetylglucosamine transferase (UAGPT3), EC 2.4.1.227
   UDP-N-acetyl-D-glucosamine + Undecaprenyl-diphospho-N-acetylmuramoyl-L-alanyl-D-glutamyl-meso-2,6-diaminopimeloyl-D-alanyl-D-alanine -> H+ + Undecaprenyl-diphospho-N-acetylmuramoyl-(N-acetylglucosamine)-L-ala-D-glu-meso-2,6-diaminopimeloyl-D-ala-D-ala + UDP  (cytosol)
   Genes: BGGIACJH_03000
   Rhea 31227, 31228; KEGG R05032, R06174; MetaNetX MNXR139325

16. Ethanolamine ammonia-lyase (ETHAAL), EC 4.3.1.7
   Ethanolamine -> Acetaldehyde + Ammonium  (cytosol)
   Genes: BGGIACJH_03228 or (BGGIACJH_03228 and BGGIACJH_03229)
   Rhea 15313, 15314; KEGG R00749; MetaNetX MNXR97968

17. Fatty-acid-CoA ligase (decanoate transport via vectoral Co-A coupling) (FACOAL100t2pp)
   ATP [cytosol] + CoA [cytosol] + Decanoate (n-C10:0) [periplasm] + H+ [periplasm] -> AMP [cytosol] + Decanoyl-CoA (n-C10:0CoA) [cytosol] + H+ [cytosol] + Diphosphate [cytosol]
   Genes: BGGIACJH_01371
   MetaNetX MNXR99142

18. Fatty-acid-CoA thioesterase (decanoate) (FACOAE100), EC 3.1.2.2
   Decanoyl-CoA (n-C10:0CoA) + H2O -> CoA + Decanoate (n-C10:0) + H+  (cytosol)
   Genes: BGGIACJH_02558
   MetaNetX MNXR99127

19. Fatty-acid-CoA ligase (dodecanoate transport via vectoral Co-A coupling) (FACOAL120t2pp)
   ATP [cytosol] + CoA [cytosol] + Dodecanoate (n-C12:0) [periplasm] + H+ [periplasm] -> AMP [cytosol] + Dodecanoyl-CoA (n-C12:0CoA) [cytosol] + H+ [cytosol] + Diphosphate [cytosol]
   Genes: BGGIACJH_01371
   MetaNetX MNXR99144

20. Fatty-acid-CoA thioesterase (dodecanoate) (FACOAE120), EC 3.1.2.2
   Dodecanoyl-CoA (n-C12:0CoA) + H2O -> CoA + Dodecanoate (n-C12:0) + H+  (cytosol)
   Genes: BGGIACJH_02558
   MetaNetX MNXR99128

21. Fatty-acid-CoA ligase (tetradecanoate transport via vectoral Co-A coupling) (FACOAL140t2pp)
   ATP [cytosol] + CoA [cytosol] + H+ [periplasm] + Tetradecanoate (n-C14:0) [periplasm] -> AMP [cytosol] + H+ [cytosol] + Diphosphate [cytosol] + Tetradecanoyl-CoA (n-C14:0CoA) [cytosol]
   Genes: BGGIACJH_01371
   MetaNetX MNXR99147

22. Fatty-acid-CoA thioesterase (tetradecanoate) (FACOAE140), EC 3.1.2.2
   H2O + Tetradecanoyl-CoA (n-C14:0CoA) -> CoA + H+ + Tetradecanoate (n-C14:0)  (cytosol)
   Genes: BGGIACJH_00457 or BGGIACJH_02558
   MetaNetX MNXR99129

23. Fatty-acid-CoA ligase (tetradecenoate transport via vectoral Co-A coupling) (FACOAL141t2pp)
   ATP [cytosol] + CoA [cytosol] + H+ [periplasm] + Tetradecenoate (n-C14:1) [periplasm] -> AMP [cytosol] + H+ [cytosol] + Diphosphate [cytosol] + Tetradecenoyl-CoA (n-C14:1CoA) [cytosol]
   Genes: BGGIACJH_01371
   MetaNetX MNXR99149

24. Fatty-acid-CoA thioesterase (tetradecenoate) (FACOAE141)
   H2O + Tetradecenoyl-CoA (n-C14:1CoA) -> CoA + H+ + Tetradecenoate (n-C14:1)  (cytosol)
   Genes: BGGIACJH_02558
   MetaNetX MNXR99130

25. Fatty-acid-CoA ligase (hexadecanoate transport via vectoral Co-A coupling) (FACOAL160t2pp)
   ATP [cytosol] + CoA [cytosol] + H+ [periplasm] + Hexadecanoate (n-C16:0) [periplasm] -> AMP [cytosol] + H+ [cytosol] + Palmitoyl-CoA (n-C16:0CoA) [cytosol] + Diphosphate [cytosol]
   Genes: BGGIACJH_01371
   Rhea 51716, 51717; MetaNetX MNXR99155

26. Fatty-acid-CoA thioesterase (hexadecanoate) (FACOAE160), EC 3.1.2.2, 3.1.2.22
   H2O + Palmitoyl-CoA (n-C16:0CoA) -> CoA + H+ + Hexadecanoate (n-C16:0)  (cytosol)
   Genes: BGGIACJH_00457 or BGGIACJH_02558
   Rhea 16645, 16646; KEGG R01274; MetaNetX MNXR99131

27. Fatty-acid-CoA ligase (hexadecenoate transport via vectoral Co-A coupling) (FACOAL161t2pp)
   ATP [cytosol] + CoA [cytosol] + H+ [periplasm] + Hexadecenoate (n-C16:1) [periplasm] -> AMP [cytosol] + H+ [cytosol] + Hexadecenoyl-CoA (n-C16:1CoA) [cytosol] + Diphosphate [cytosol]
   Genes: BGGIACJH_01371
   MetaNetX MNXR99158

28. Fatty-acid-CoA thioesterase (hexadecenoate) (FACOAE161)
   H2O + Hexadecenoyl-CoA (n-C16:1CoA) -> CoA + H+ + Hexadecenoate (n-C16:1)  (cytosol)
   Genes: BGGIACJH_00457 or BGGIACJH_02558
   MetaNetX MNXR99132

29. Fatty-acid-CoA ligase (octadecanoate transport via vectoral Co-A coupling) (FACOAL180t2pp)
   ATP [cytosol] + CoA [cytosol] + H+ [periplasm] + Octadecanoate (n-C18:0) [periplasm] -> AMP [cytosol] + H+ [cytosol] + Diphosphate [cytosol] + Stearoyl-CoA (n-C18:0CoA) [cytosol]
   Genes: BGGIACJH_01371
   Rhea 51720, 51721; MetaNetX MNXR99167

30. Fatty-acid-CoA thioesterase (octadecanoate) (FACOAE180), EC 3.1.2.2
   H2O + Stearoyl-CoA (n-C18:0CoA) -> CoA + H+ + Octadecanoate (n-C18:0)  (cytosol)
   Genes: BGGIACJH_02558
   Rhea 30139, 30140; KEGG R08174; MetaNetX MNXR99133

31. Fatty-acid-CoA ligase (octadecenoate transport via vectoral Co-A coupling) (FACOAL181t2pp)
   ATP [cytosol] + CoA [cytosol] + H+ [periplasm] + Octadecenoate (n-C18:1) [periplasm] -> AMP [cytosol] + H+ [cytosol] + Octadecenoyl-CoA (n-C18:1CoA) [cytosol] + Diphosphate [cytosol]
   Genes: BGGIACJH_01371
   MetaNetX MNXR99173

32. Fatty-acid-CoA thioesterase (octadecenoate) (FACOAE181)
   H2O + Octadecenoyl-CoA (n-C18:1CoA) -> CoA + H+ + Octadecenoate (n-C18:1)  (cytosol)
   Genes: BGGIACJH_02558
   MetaNetX MNXR99134

33. Fatty-acid-CoA ligase (hexanoate transport via vectoral Co-A coupling) (FACOAL60t2pp)
   ATP [cytosol] + CoA [cytosol] + H+ [periplasm] + Hexanoate (n-C6:0) [periplasm] -> AMP [cytosol] + H+ [cytosol] + Hexanoyl-CoA (n-C6:0CoA) [cytosol] + Diphosphate [cytosol]
   Genes: BGGIACJH_01371
   MetaNetX MNXR99204

34. Fatty-acid-CoA thioesterase (hexanoate) (FACOAE60)
   H2O + Hexanoyl-CoA (n-C6:0CoA) -> CoA + H+ + Hexanoate (n-C6:0)  (cytosol)
   Genes: BGGIACJH_02558
   MetaNetX MNXR99139

35. Fatty-acid-CoA ligase (octanoate transport via vectoral Co-A coupling) (FACOAL80t2pp)
   ATP [cytosol] + CoA [cytosol] + H+ [periplasm] + Octanoate (n-C8:0) [periplasm] -> AMP [cytosol] + H+ [cytosol] + Octanoyl-CoA (n-C8:0CoA) [cytosol] + Diphosphate [cytosol]
   Genes: BGGIACJH_01371
   Rhea 51824, 51825; MetaNetX MNXR99206

36. Fatty-acid-CoA thioesterase (octanoate) (FACOAE80)
   H2O + Octanoyl-CoA (n-C8:0CoA) -> CoA + H+ + Octanoate (n-C8:0)  (cytosol)
   Genes: BGGIACJH_02558
   Rhea 30143, 30144; MetaNetX MNXR99140

37. Glucosamine-1-phosphate N-acetyltransferase (G1PACT), EC 2.3.1.157, 2.3.1.4
   Acetyl-CoA + D-Glucosamine 1-phosphate -> N-Acetyl-D-glucosamine 1-phosphate + CoA + H+  (cytosol)
   Genes: BGGIACJH_04432 or BGGIACJH_04683
   MetaNetX MNXR99841

38. UDP-N-acetylglucosamine diphosphorylase (UAGDP), EC 2.7.7.23
   N-Acetyl-D-glucosamine 1-phosphate + H+ + UTP -> Diphosphate + UDP-N-acetyl-D-glucosamine  (cytosol)
   Genes: BGGIACJH_04432 or BGGIACJH_04683
   MetaNetX MNXR105033

39. UDP-N-acetylglucosamine 1-carboxyvinyltransferase (UAGCVT), EC 2.5.1.7
   Phosphoenolpyruvate + UDP-N-acetyl-D-glucosamine -> Phosphate + UDP-N-acetyl-3-O-(1-carboxyvinyl)-D-glucosamine  (cytosol)
   Genes: BGGIACJH_02643
   Rhea 18681, 18682; KEGG R00660; MetaNetX MNXR105032

40. UDP-N-acetylenolpyruvoylglucosamine reductase (UAPGR), EC 1.3.1.98
   H+ + NADPH + UDP-N-acetyl-3-O-(1-carboxyvinyl)-D-glucosamine -> NADP+ + UDP-N-acetylmuramate  (cytosol)
   Genes: BGGIACJH_05278
   Rhea 12248, 12249; KEGG R03192; MetaNetX MNXR141027

41. UDP-N-acetylmuramoyl-L-alanine synthetase (UAMAS), EC 6.3.2.8
   L-Alanine + ATP + UDP-N-acetylmuramate -> ADP + H+ + Phosphate + UDP-N-acetylmuramoyl-L-alanine  (cytosol)
   Genes: BGGIACJH_02999
   Rhea 23372, 23373; KEGG R03193; MetaNetX MNXR141024

42. UDP-N-acetylmuramoyl-L-alanyl-D-glutamate synthetase (UAMAGS), EC 6.3.2.9
   ATP + D-Glutamate + UDP-N-acetylmuramoyl-L-alanine -> ADP + H+ + Phosphate + UDP-N-acetylmuramoyl-L-alanyl-D-glutamate  (cytosol)
   Genes: BGGIACJH_03002
   Rhea 16429, 16430; KEGG R02783; MetaNetX MNXR105038

43. UDP-N-acetylmuramoyl-L-alanyl-D-glutamyl-meso-2,6-diaminopimelate synthetase (UAAGDS), EC 6.3.2.13
   Meso-2,6-Diaminoheptanedioate + ATP + UDP-N-acetylmuramoyl-L-alanyl-D-glutamate -> ADP + H+ + Phosphate + UDP-N-acetylmuramoyl-L-alanyl-D-gamma-glutamyl-meso-2,6-diaminopimelate  (cytosol)
   Genes: BGGIACJH_03005
   MetaNetX MNXR105013

44. UTP-glucose-1-phosphate uridylyltransferase (irreversible) (GALUi), EC 2.7.7.64, 2.7.7.9
   D-Glucose 1-phosphate + H+ + UTP -> Diphosphate + UDPglucose  (cytosol)
   Genes: BGGIACJH_03973 or (BGGIACJH_01122 and BGGIACJH_03973)
   Rhea 19889, 19890; KEGG R00289; MetaNetX MNXR143121

45. Glutamine-fructose-6-phosphate transaminase (GF6PTA), EC 2.6.1.16
   D-Fructose 6-phosphate + L-Glutamine -> D-Glucosamine 6-phosphate + L-Glutamate  (cytosol)
   Genes: BGGIACJH_04684
   MetaNetX MNXR100107

46. Phosphoglucosamine mutase (PGAMT), EC 5.4.2.10
   D-Glucosamine 1-phosphate <-> D-Glucosamine 6-phosphate  (cytosol)
   Genes: BGGIACJH_02657
   Rhea 23424, 23425; KEGG R02060; MetaNetX MNXR102526

47. Glutamate racemase (GLUR), EC 5.1.1.3
   D-Glutamate <-> L-Glutamate  (cytosol)
   Genes: BGGIACJH_04655
   Rhea 12813, 12814; KEGG R00260; MetaNetX MNXR100288

48. Myo-inositol 1-phosphatase (MI1PP), EC 3.1.3.25
   H2O + 1D-myo-Inositol 1-phosphate -> Myo-Inositol + Phosphate  (cytosol)
   Genes: BGGIACJH_02299 or BGGIACJH_03917 or BGGIACJH_04388
   Rhea 27670, 27671; KEGG R01185; MetaNetX MNXR101570

49. Undecaprenyl-diphosphatase (UDCPDP)
   H2O + Undecaprenyl diphosphate -> H+ + Phosphate + Undecaprenyl phosphate  (cytosol)
   Genes: BGGIACJH_00409 or BGGIACJH_02801 or BGGIACJH_03718 or BGGIACJH_04939
   Rhea 17069, 17070; MetaNetX MNXR105042

50. GDP-mannose phyrophosphatase (GDPMNP), EC 3.6.1.-, 3.6.1.21
   GDP-D-mannose + H2O -> GMP + 2 H+ + D-Mannose 1-phosphate  (cytosol)
   Genes: BGGIACJH_00997 or BGGIACJH_03853
   Rhea 27978, 27979; KEGG R00881; MetaNetX MNXR100092

51. Mannose-1-phosphate guanylyltransferase (GDP) (MAN1PT2), EC 2.7.7.22
   GDP + H+ + D-Mannose 1-phosphate -> GDP-D-mannose + Phosphate  (cytosol)
   Rhea 12905, 12906; KEGG R00883; MetaNetX MNXR101376